# Sulfur cycle - Aeromonas veronii TH0426
KEGG pathway avo01320
Organism: Aeromonas veronii TH0426 (Prokaryotes > Bacteria > other Gammaproteobacteria > Aeromonas)
The steps and any description are KEGG's general ones. This genome's genes are matched to them by orthology.
Class: Pathway map

## Assimilatory sulfate reduction, sulfate => H2S (module M00176, complete in this genome)
(1) Sulfate => Adenylyl sulfate. ATP + Sulfate <=> Diphosphate + Adenylyl sulfate (R00529, EC 2.7.7.4). Catalysed by sulfate adenylyltransferase subunit 1: AMS64_04690; sulfate adenylyltransferase subunit 2: AMS64_04685.
(2) Adenylyl sulfate => 3'-Phosphoadenylyl sulfate. ATP + Adenylyl sulfate <=> ADP + 3'-Phosphoadenylyl sulfate (R00509, EC 2.7.1.25). Catalysed by adenylylsulfate kinase: AMS64_04700.
(3) 3'-Phosphoadenylyl sulfate => Sulfite. Thioredoxin + 3'-Phosphoadenylyl sulfate <=> Thioredoxin disulfide + Sulfite + Adenosine 3',5'-bisphosphate (R02021, EC 1.8.4.8). Catalysed by phosphoadenosine phosphosulfate reductase: AMS64_06070.
(4) Sulfite => Hydrogen sulfide. Hydrogen sulfide + 3 NADP+ + 3 H2O <=> Sulfite + 3 NADPH + 3 H+ (R00858, EC 1.8.1.2). Catalysed by sulfite reductase (NADPH) flavoprotein alpha-component: AMS64_06080; sulfite reductase (NADPH) hemoprotein beta-component: AMS64_06075.

## Further reactions
- Hydrogen sulfide => L-Cysteine. O-Acetyl-L-serine + Hydrogen sulfide <=> L-Cysteine + Acetate (R00897, EC 2.5.1.47). Catalysed by cysteine synthase: AMS64_17180.

## Modules complete in this genome
- Cysteine biosynthesis, serine => cysteine (M00021)
- Assimilatory sulfate reduction, sulfate => H2S (M00176)
